Transport, extracellular in Enterococcus faecium VRE 108 (part 1 of 3)
Subsystem of AGORA2 Enterococcus faecium VRE 108, a genome-scale metabolic model of Enterococcus faecium VRE 108, version 2.01. It holds 484 reactions and 194 genes.

reaction | equation | compartment | EC | gene rule | PMID
12DGR180ti: 1,2 diacylglycerol transport (extracellular to cytoplasm, n-C18:0) | 1,2-Diacyl-sn-glycerol (dioctadecanoyl, n-C18:0) [extracellular space] -> 1,2-Diacyl-sn-glycerol (dioctadecanoyl, n-C18:0) [cytosol] | several | - | - | -
15DAPt: 1,5-Diaminopentane (cadaverine) export | 1,5-Diaminopentane [cytosol] -> 1,5-Diaminopentane [extracellular space] | several | - | - | -
1HIBUPGLU_St2: Glucuronate transport in via proton symport (in),1-hydroxy S-ibuprofen-glucuronide | 1-hydroxy S-ibuprofen-glucuronide [extracellular space] + H+ [extracellular space] -> 1-hydroxy S-ibuprofen-glucuronide [cytosol] + H+ [cytosol] | several | - | - | -
1HIBUP_Ste: beta-glucuronidase reaction product export,1-hydroxy S-ibuprofen | 1-hydroxy S-ibuprofen [cytosol] -> 1-hydroxy S-ibuprofen [extracellular space] | several | - | - | -
1HMDGLUCt2: Glucuronate transport in via proton symport 1-OH-midazolam-glucuronide | 1-OH-midazolam-glucuronide [extracellular space] + H+ [extracellular space] -> 1-OH-midazolam-glucuronide [cytosol] + H+ [cytosol] | several | - | - | -
1OHMDZte: beta-glucuronidase reaction product export 1-OH-midazolam | 1-OH-midazolam [cytosol] -> 1-OH-midazolam [extracellular space] | several | - | - | -
2HATVACIDGLUCt2: Glucuronate transport in via proton symport 2-hydroxy-atorvastatin-acyl-glucuronide | 2-hydroxy-atorvastatin-acyl-glucuronide [extracellular space] + H+ [extracellular space] -> 2-hydroxy-atorvastatin-acyl-glucuronide [cytosol] + H+ [cytosol] | several | - | - | -
2HATVACIDte: beta-glucuronidase reaction product export 2-hydroxy-atorvastatin-acid / ortho-hydroxy-atorvastatin acid | 2-hydroxy-atorvastatin-acid / ortho-hydroxy-atorvastatin acid [cytosol] -> 2-hydroxy-atorvastatin-acid / ortho-hydroxy-atorvastatin acid [extracellular space] | several | - | - | -
2HATVLACGLUCt2: Glucuronate transport in via proton symport 2-hydroxy-atorvastatin-lactone-glucuronide | 2-hydroxy-atorvastatin-lactone-glucuronide [extracellular space] + H+ [extracellular space] -> 2-hydroxy-atorvastatin-lactone-glucuronide [cytosol] + H+ [cytosol] | several | - | - | -
2HATVLACte: beta-glucuronidase reaction product export 2-hydroxy-atorvastatin-lactone / ortho-hydroxy-atorvastatin lactone | 2-hydroxy-atorvastatin-lactone / ortho-hydroxy-atorvastatin lactone [cytosol] -> 2-hydroxy-atorvastatin-lactone / ortho-hydroxy-atorvastatin lactone [extracellular space] | several | - | - | -
2HIBUPGLU_St2: Glucuronate transport in via proton symport (in),2-hydroxy S-ibuprofen-glucuronide | 2-hydroxy S-ibuprofen-glucuronide [extracellular space] + H+ [extracellular space] -> 2-hydroxy S-ibuprofen-glucuronide [cytosol] + H+ [cytosol] | several | - | - | -
2HIBUP_Ste: beta-glucuronidase reaction product export,2-hydroxy-S-ibuprofen | 2-hydroxy-S-ibuprofen [cytosol] -> 2-hydroxy-S-ibuprofen [extracellular space] | several | - | - | -
2OBUTt2r: 2-Oxobutanoate transport via proton symport, reversible | 2-Oxobutanoate [extracellular space] + H+ [extracellular space] <-> 2-Oxobutanoate [cytosol] + H+ [cytosol] | several | - | - | -
2OH_CBZ_GLCt2: Glucuronate transport in via proton symport 2-Hydroxy Carbamazepine Glucuronide | 2-Hydroxy Carbamazepine Glucuronide [extracellular space] + H+ [extracellular space] -> 2-Hydroxy Carbamazepine Glucuronide [cytosol] + H+ [cytosol] | several | - | - | -
2OH_CBZte: beta-glucuronidase reaction product export 2-Hydroxycarbamazepine | 2-Hydroxycarbamazepine [cytosol] -> 2-Hydroxycarbamazepine [extracellular space] | several | - | - | -
2OH_MTZ_GLCt2: Glucuronate transport in via proton symport 2-Hydroxymetronidazole Glucuronide | 2-Hydroxymetronidazole Glucuronide [extracellular space] + H+ [extracellular space] -> 2-Hydroxymetronidazole Glucuronide [cytosol] + H+ [cytosol] | several | - | - | -
2OH_MTZte: beta-glucuronidase reaction product export 2-Hydroxymetronidazole | 2-Hydroxymetronidazole [cytosol] -> 2-Hydroxymetronidazole [extracellular space] | several | - | - | -
3HIBUPGLU_St2: Glucuronate transport in via proton symport (in),3-hydroxy S-ibuprofen-glucuronide | 3-hydroxy S-ibuprofen-glucuronide [extracellular space] + H+ [extracellular space] -> 3-hydroxy S-ibuprofen-glucuronide [cytosol] + H+ [cytosol] | several | - | - | -
3HIBUP_Ste: beta-glucuronidase reaction product export,3-hydroxy S-ibuprofen | 3-hydroxy S-ibuprofen [cytosol] -> 3-hydroxy S-ibuprofen [extracellular space] | several | - | - | -
3MEACMPte: beta-glucuronidase reaction product export 3-methoxy-acetaminophen | 3-methoxy-acetaminophen [cytosol] -> 3-methoxy-acetaminophen [extracellular space] | several | - | - | -
3OH_CBZ_GLCt2: Glucuronate transport in via proton symport 3-Hydroxy Carbamazepine Glucuronide | 3-Hydroxy Carbamazepine Glucuronide [extracellular space] + H+ [extracellular space] -> 3-Hydroxy Carbamazepine Glucuronide [cytosol] + H+ [cytosol] | several | - | - | -
3OH_CBZte: beta-glucuronidase reaction product export 3-Hydroxycarbamazepine | 3-Hydroxycarbamazepine [cytosol] -> 3-Hydroxycarbamazepine [extracellular space] | several | - | - | -
3OH_DLOR_GLCt2: Glucuronate transport in via proton symport 3-Hydroxydesloratadine Glucuronide | 3-Hydroxydesloratadine Glucuronide [extracellular space] + H+ [extracellular space] -> 3-Hydroxydesloratadine Glucuronide [cytosol] + H+ [cytosol] | several | - | - | -
3OH_DLORte: beta-glucuronidase reaction product export 3-Hydroxydesloratadine | 3-Hydroxydesloratadine [cytosol] -> 3-Hydroxydesloratadine [extracellular space] | several | - | - | -
3OH_MDEA_GLCt2: Glucuronate transport in via proton symport 3-Hydroxy N-Desethylamiodarone Glucuronide (3-Hydroxy_MDEA_Glc) (M15) | 3-Hydroxy N-Desethylamiodarone Glucuronide (3-Hydroxy_MDEA_Glc) (M15) [extracellular space] + H+ [extracellular space] -> 3-Hydroxy N-Desethylamiodarone Glucuronide (3-Hydroxy_MDEA_Glc) (M15) [cytosol] + H+ [cytosol] | several | - | - | -
3OH_MDEAte: beta-glucuronidase reaction product export 3-Hydroxy N-Desethylamiodarone (3-Hydroxy_MDEA) (M8) | 3-Hydroxy N-Desethylamiodarone (3-Hydroxy_MDEA) (M8) [cytosol] -> 3-Hydroxy N-Desethylamiodarone (3-Hydroxy_MDEA) (M8) [extracellular space] | several | - | - | -
3OH_MXN_GLCt2: Glucuronate transport in via proton symport 3-Hydroxymorphinan O-Glucuronide | 3-Hydroxymorphinan O-Glucuronide [extracellular space] + H+ [extracellular space] -> 3-Hydroxymorphinan O-Glucuronide [cytosol] + H+ [cytosol] | several | - | - | -
3OH_MXNte: beta-glucuronidase reaction product export 3-Hydroxymorphinan | 3-Hydroxymorphinan [cytosol] -> 3-Hydroxymorphinan [extracellular space] | several | - | - | -
4DH_TPNO_1GLCt2: Glucuronate transport in via proton symport 4-Dehydroxytempol 1-O-Glucuronide | 4-Dehydroxytempol 1-O-Glucuronide [extracellular space] + H+ [extracellular space] -> 4-Dehydroxytempol 1-O-Glucuronide [cytosol] + H+ [cytosol] | several | - | - | -
4DH_TPNOte: beta-glucuronidase reaction product export 4-Dehydroxytempol | 4-Dehydroxytempol [cytosol] -> 4-Dehydroxytempol [extracellular space] | several | - | - | -
4HMDGLUCt2: Glucuronate transport in via proton symport 4-OH-midazolam-glucuronide | 4-OH-midazolam-glucuronide [extracellular space] + H+ [extracellular space] -> 4-OH-midazolam-glucuronide [cytosol] + H+ [cytosol] | several | - | - | -
4OHMDZte: beta-glucuronidase reaction product export 4-OH-midazolam | 4-OH-midazolam [cytosol] -> 4-OH-midazolam [extracellular space] | several | - | - | -
4OH_DCF_GLCt2: Glucuronate transport in via proton symport 4-Hydroxydiclofenac Glucuronide | 4-Hydroxydiclofenac Glucuronide [extracellular space] + H+ [extracellular space] -> 4-Hydroxydiclofenac Glucuronide [cytosol] + H+ [cytosol] | several | - | - | -
4OH_DCFte: beta-glucuronidase reaction product export 4-Hydroxydiclofenac | 4-Hydroxydiclofenac [cytosol] -> 4-Hydroxydiclofenac [extracellular space] | several | - | - | -
4OH_KP_GLCt2: Glucuronate transport in via proton symport 4-Hydroxybenzyl Ketoprofen Glucuronide | 4-Hydroxybenzyl Ketoprofen Glucuronide [extracellular space] + H+ [extracellular space] -> 4-Hydroxybenzyl Ketoprofen Glucuronide [cytosol] + H+ [cytosol] | several | - | - | -
4OH_KPte: beta-glucuronidase reaction product export 4-Hydroxybenzyl Ketoprofen | 4-Hydroxybenzyl Ketoprofen [cytosol] -> 4-Hydroxybenzyl Ketoprofen [extracellular space] | several | - | - | -
4OH_LEVOLE_GLCt2: Glucuronate transport in via proton symport 4-Hydroxy Levamisole Glucuronide | 4-Hydroxy Levamisole Glucuronide [extracellular space] + H+ [extracellular space] -> 4-Hydroxy Levamisole Glucuronide [cytosol] + H+ [cytosol] | several | - | - | -
4OH_LEVOLEte: beta-glucuronidase reaction product export 4-Hydroxy Levamisole (M1) | 4-Hydroxy Levamisole (M1) [cytosol] -> 4-Hydroxy Levamisole (M1) [extracellular space] | several | - | - | -
4OH_METH_GLCt2: Glucuronate transport in via proton symport 4-Hydroxymethamphetamine Glucuronide | 4-Hydroxymethamphetamine Glucuronide [extracellular space] + H+ [extracellular space] -> 4-Hydroxymethamphetamine Glucuronide [cytosol] + H+ [cytosol] | several | - | - | -
4OH_METHte: beta-glucuronidase reaction product export 4-Hydroxymethamphetamine | 4-Hydroxymethamphetamine [cytosol] -> 4-Hydroxymethamphetamine [extracellular space] | several | - | - | -
4OH_PROPL_GLCt2: Glucuronate transport in via proton symport 4-Hydroxypropranolol Glucuronide | 4-Hydroxypropranolol Glucuronide [extracellular space] + H+ [extracellular space] -> 4-Hydroxypropranolol Glucuronide [cytosol] + H+ [cytosol] | several | - | - | -
4OH_PROPLte: beta-glucuronidase reaction product export 4-Hydroxypropanolol | 4-Hydroxypropanolol [cytosol] -> 4-Hydroxypropanolol [extracellular space] | several | - | - | -
4OH_TRZ_GLCt2: Glucuronate transport in via proton symport 4-Hydroxy Triazolam Glucuronide | 4-Hydroxy Triazolam Glucuronide [extracellular space] + H+ [extracellular space] -> 4-Hydroxy Triazolam Glucuronide [cytosol] + H+ [cytosol] | several | - | - | -
4OH_TRZte: beta-glucuronidase reaction product export 4-Hydroxytriazolam | 4-Hydroxytriazolam [cytosol] -> 4-Hydroxytriazolam [extracellular space] | several | - | - | -
4OH_VCZ_GLCt2: Glucuronate transport in via proton symport 4-Hydroxyvoriconazole Glucuronide | 4-Hydroxyvoriconazole Glucuronide [extracellular space] + H+ [extracellular space] -> 4-Hydroxyvoriconazole Glucuronide [cytosol] + H+ [cytosol] | several | - | - | -
4OH_VCZte: beta-glucuronidase reaction product export 4-Hydroxyvoriconazole | 4-Hydroxyvoriconazole [cytosol] -> 4-Hydroxyvoriconazole [extracellular space] | several | - | - | -
5OHFVSGLUt2: Glucuronate transport in via proton symport 5-hydroxy-fluvastatin-glucuronide | 5-hydroxy-fluvastatin-glucuronide [extracellular space] + H+ [extracellular space] -> 5-hydroxy-fluvastatin-glucuronide [cytosol] + H+ [cytosol] | several | - | - | -
5OHFVSte: beta-glucuronidase reaction product export 5-hydroxy-fluvastatin | 5-hydroxy-fluvastatin [cytosol] -> 5-hydroxy-fluvastatin [extracellular space] | several | - | - | -
5OH_SULFP_GLCt2: Glucuronate transport in via proton symport 5-Hydroxy-Sulfapyridine-O-Glucuronide | 5-Hydroxy-Sulfapyridine-O-Glucuronide [extracellular space] + H+ [extracellular space] -> 5-Hydroxy-Sulfapyridine-O-Glucuronide [cytosol] + H+ [cytosol] | several | - | - | -
5OH_SULFPte: beta-glucuronidase reaction product export 5-Hydroxy-Sulfapyridine | 5-Hydroxy-Sulfapyridine [cytosol] -> 5-Hydroxy-Sulfapyridine [extracellular space] | several | - | - | -
6BHGLZGLCt2: Glucuronate transport in via proton symport 6-beta-OH-gliclazide-glucuronide | 6-beta-OH-gliclazide-glucuronide [extracellular space] + H+ [extracellular space] -> 6-beta-OH-gliclazide-glucuronide [cytosol] + H+ [cytosol] | several | - | - | -
6BHGLZte: beta-glucuronidase reaction product export 6-beta-OH-gliclazide | 6-beta-OH-gliclazide [cytosol] -> 6-beta-OH-gliclazide [extracellular space] | several | - | - | -
6OHFVSGLUt2: Glucuronate transport in via proton symport 6-hydroxy-fluvastatin-glucuronide | 6-hydroxy-fluvastatin-glucuronide [extracellular space] + H+ [extracellular space] -> 6-hydroxy-fluvastatin-glucuronide [cytosol] + H+ [cytosol] | several | - | - | -
6OHFVSte: beta-glucuronidase reaction product export 6-hydroxy-fluvastatin | 6-hydroxy-fluvastatin [cytosol] -> 6-hydroxy-fluvastatin [extracellular space] | several | - | - | -
7BHGLZGLCt2: Glucuronate transport in via proton symport (in),7-beta-OH-gliclazide-glucuronide | 7-beta-OH-gliclazide-glucuronide [extracellular space] + H+ [extracellular space] -> 7-beta-OH-gliclazide-glucuronide [cytosol] + H+ [cytosol] | several | - | - | -
7BHGLZte: beta-glucuronidase reaction product export,7-beta-OH-gliclazide | 7-beta-OH-gliclazide [cytosol] -> 7-beta-OH-gliclazide [extracellular space] | several | - | - | -
7OH_EFV_GLCt2: Glucuronate transport in via proton symport 7-hydroxy-Efavirenz Glucuronide | 7-hydroxy-Efavirenz Glucuronide [extracellular space] + H+ [extracellular space] -> 7-hydroxy-Efavirenz Glucuronide [cytosol] + H+ [cytosol] | several | - | - | -
7OH_EFVte: beta-glucuronidase reaction product export 7-hydroxy-Efavirenz | 7-hydroxy-Efavirenz [cytosol] -> 7-hydroxy-Efavirenz [extracellular space] | several | - | - | -
814DIOH_EFV_GLCt2: Glucuronate transport in via proton symport 8 14-Dihydroxyefavirenz Glucuronide | 8,14-Dihydroxyefavirenz Glucuronide [extracellular space] + H+ [extracellular space] -> 8,14-Dihydroxyefavirenz Glucuronide [cytosol] + H+ [cytosol] | several | - | - | -
814DIOH_EFVte: beta-glucuronidase reaction product export 8 14-Dihydroxyefavirenz | 8,14-Dihydroxyefavirenz [cytosol] -> 8,14-Dihydroxyefavirenz [extracellular space] | several | - | - | -
8OH_EFV_GLCt2: Glucuronate transport in via proton symport 8-hydroxy-Efavirenz Glucuronide | 8-hydroxy-Efavirenz Glucuronide [extracellular space] + H+ [extracellular space] -> 8-hydroxy-Efavirenz Glucuronide [cytosol] + H+ [cytosol] | several | - | - | -
8OH_EFVte: beta-glucuronidase reaction product export 8-hydroxy-Efavirenz | 8-hydroxy-Efavirenz [cytosol] -> 8-hydroxy-Efavirenz [extracellular space] | several | - | - | -
ACALDt: Acetaldehyde Reversible Transport | Acetaldehyde [extracellular space] <-> Acetaldehyde [cytosol] | several | - | - | -
ACGAMt2: N-acetylglucosamine transport via proton symport irreversible | N-acetyl-D-glucosamine [extracellular space] + H+ [extracellular space] -> N-acetyl-D-glucosamine [cytosol] + H+ [cytosol] | several | - | - | -
ACGApts: N-Acetyl-D-glucosamine transport via PEP:Pyr PTS | N-acetyl-D-glucosamine [extracellular space] + Phosphoenolpyruvate [cytosol] -> N-acetyl-D-glucosamine 6-phosphate(2-) [cytosol] + Pyruvate [cytosol] | several | 2.7.1.69 | (SM5_RS12275 or SM5_RS12625 or SM5_RS06425) and (SM5_RS06425 or SM5_RS12625 or SM5_RS12275) and unknown gene and SM5_RS13475 | -
ACMPGLUt2: Glucuronate transport in via proton symport Acetaminophen glucuronide | Acetaminophen glucuronide [extracellular space] + H+ [extracellular space] -> Acetaminophen glucuronide [cytosol] + H+ [cytosol] | several | - | - | -
ACMP_GLCt2: Glucuronate transport in via proton symport Acetaminophen Glucuronide | Acetaminophen Glucuronide [extracellular space] + H+ [extracellular space] -> Acetaminophen Glucuronide [cytosol] + H+ [cytosol] | several | - | - | -
ACMPte: beta-glucuronidase reaction product export Acetaminophen | acetaminophen/ paracetamol [cytosol] -> acetaminophen/ paracetamol [extracellular space] | several | - | - | -
ACTNdiff: R acetoin diffusion | (R)-Acetoin [extracellular space] <-> (R)-Acetoin [cytosol] | several | - | - | -
AC_AMN_B_GLY_GLCt2: Glucuronate transport in via proton symport Acetyl 4-Aminobenzoylglycine Glucuronide | Acetyl 4-Aminobenzoylglycine Glucuronide [extracellular space] + H+ [extracellular space] -> Acetyl 4-Aminobenzoylglycine Glucuronide [cytosol] + H+ [cytosol] | several | - | - | -
AC_AMN_B_GLYte: beta-glucuronidase reaction product export Acetyl 4-Aminobenzoylglycine | Acetyl 4-Aminobenzoylglycine [cytosol] -> Acetyl 4-Aminobenzoylglycine [extracellular space] | several | - | - | -
ACtr: acetate transporter | Acetate [extracellular space] <-> Acetate [cytosol] | several | - | - | -
ADNCNT3tc: Adenosine Transport Cnt3 | Adenosine [extracellular space] + H+ [extracellular space] <-> Adenosine [cytosol] + H+ [cytosol] | several | - | - | -
ADOCBLabc: Adenosylcobalamin transport via ABC system | Adenosylcobalamin [extracellular space] + ATP [cytosol] + H2O [cytosol] -> Adenosylcobalamin [cytosol] + ADP [cytosol] + H+ [cytosol] + phosphate [cytosol] | several | - | 1157472.3.1848_58.peg | -
ALAASPabc: L-alanyl-L-aspartate transport via ABC system | L-alanyl-L-aspartate [extracellular space] + ATP [cytosol] + H2O [cytosol] -> ADP [cytosol] + L-alanyl-L-aspartate [cytosol] + H+ [cytosol] + phosphate [cytosol] | several | - | (SM5_RS14700 or SM5_RS04315) or (SM5_RS14710 or SM5_RS04325) or (SM5_RS14705 or SM5_RS04310) or (SM5_RS14725 or SM5_RS04330) | -
ALAGLNabc: L-alanyl-L-glutamine transport via ABC system | L-alanyl-L-glutamine [extracellular space] + ATP [cytosol] + H2O [cytosol] -> ADP [cytosol] + L-alanyl-L-glutamine [cytosol] + H+ [cytosol] + phosphate [cytosol] | several | - | (SM5_RS14700 or SM5_RS04315) or (SM5_RS04325 or SM5_RS14710) or (SM5_RS04310 or SM5_RS14705) or (SM5_RS14725 or SM5_RS04330) | -
ALAGLUabc: L-alanyl-L-glutamate transport via ABC system | L-alanyl-L-glutamate [extracellular space] + ATP [cytosol] + H2O [cytosol] -> ADP [cytosol] + L-alanyl-L-glutamate [cytosol] + H+ [cytosol] + phosphate [cytosol] | several | - | (SM5_RS14700 or SM5_RS04315) or (SM5_RS04325 or SM5_RS14710) or (SM5_RS14705 or SM5_RS04310) or (SM5_RS14725 or SM5_RS04330) | -
ALAGLYabc: L-alanylglycine transport via ABC system | L-alanylglycine [extracellular space] + ATP [cytosol] + H2O [cytosol] -> ADP [cytosol] + L-alanylglycine [cytosol] + H+ [cytosol] + phosphate [cytosol] | several | - | (SM5_RS14700 or SM5_RS04315) or (SM5_RS14710 or SM5_RS04325) or (SM5_RS04310 or SM5_RS14705) or (SM5_RS14725 or SM5_RS04330) | -
ALAHISabc: L-alanyl-L-histidine transport via ABC system | L-alanyl-L-histidine [extracellular space] + ATP [cytosol] + H2O [cytosol] -> ADP [cytosol] + L-alanyl-L-histidine [cytosol] + H+ [cytosol] + phosphate [cytosol] | several | - | (SM5_RS14700 or SM5_RS04315) or (SM5_RS04325 or SM5_RS14710) or (SM5_RS14705 or SM5_RS04310) or (SM5_RS04330 or SM5_RS14725) | -
ALALEUabc: L-alanyl-L-leucine transport via ABC system | L-alanyl-L-leucine [extracellular space] + ATP [cytosol] + H2O [cytosol] -> ADP [cytosol] + L-alanyl-L-leucine [cytosol] + H+ [cytosol] + phosphate [cytosol] | several | - | (SM5_RS04315 or SM5_RS14700) or (SM5_RS14710 or SM5_RS04325) or (SM5_RS04310 or SM5_RS14705) or (SM5_RS04330 or SM5_RS14725) | -
ALAPAT4te: Transport of Alanine via Pat4 | L-alanine [extracellular space] <-> L-alanine [cytosol] | several | - | 1157472.3.166.peg or 1157472.3.299.peg or 1157472.3.606.peg | -
ALATHRabc: L-alanyl-L-threonine transport via ABC system | L-alanyl-L-threonine [extracellular space] + ATP [cytosol] + H2O [cytosol] -> ADP [cytosol] + L-alanyl-L-threonine [cytosol] + H+ [cytosol] + phosphate [cytosol] | several | - | (SM5_RS14700 or SM5_RS04315) or (SM5_RS04325 or SM5_RS14710) or (SM5_RS04310 or SM5_RS14705) or (SM5_RS14725 or SM5_RS04330) | -
ALPZ_4OH_GLCt2: Glucuronate transport in via proton symport 4-Hydroxyalprazolam Glucuronide | 4-Hydroxyalprazolam Glucuronide [extracellular space] + H+ [extracellular space] -> 4-Hydroxyalprazolam Glucuronide [cytosol] + H+ [cytosol] | several | - | - | -
ALPZ_4OHte: beta-glucuronidase reaction product export 4-Hydroxyalprazolam | 4-Hydroxyalprazolam [cytosol] -> 4-Hydroxyalprazolam [extracellular space] | several | - | - | -
ALPZ_AOH_GLCt2: Glucuronate transport in via proton symport Alpha-Hydroxyalprazolam Glucuronide | Alpha-Hydroxyalprazolam Glucuronide [extracellular space] + H+ [extracellular space] -> Alpha-Hydroxyalprazolam Glucuronide [cytosol] + H+ [cytosol] | several | - | - | -
ALPZ_AOHte: beta-glucuronidase reaction product export Alpha-Hydroxyalprazolam | Alpha-Hydroxyalprazolam [cytosol] -> Alpha-Hydroxyalprazolam [extracellular space] | several | - | - | -
AM14_GLCt2: Glucuronate transport in via proton symport Desmethylalfentanil Glucuronide (AM14 Glucuronide) | Desmethylalfentanil Glucuronide (AM14 Glucuronide) [extracellular space] + H+ [extracellular space] -> Desmethylalfentanil Glucuronide (AM14 Glucuronide) [cytosol] + H+ [cytosol] | several | - | - | -
AM14te: beta-glucuronidase reaction product export Desmethylalfentanil (AM14) | Desmethylalfentanil (AM14) [cytosol] -> Desmethylalfentanil (AM14) [extracellular space] | several | - | - | -
AM1CCSte: beta-glucuronidase reaction product export AM1c (cyclosporine) | AM1c (cyclosporine) [cytosol] -> AM1c (cyclosporine) [extracellular space] | several | - | - | -
AM1CGLCt2: Glucuronate transport in via proton symport AM1c-glucuronide (cyclosporine) | AM1c-glucuronide (cyclosporine) [extracellular space] + H+ [extracellular space] -> AM1c-glucuronide (cyclosporine) [cytosol] + H+ [cytosol] | several | - | - | -
AM5_GLCt2: Glucuronate transport in via proton symport N-(4-Hydroxyphenyl)Propanamide Glucuronide (AM5 Glucuronide) | N-(4-Hydroxyphenyl)Propanamide Glucuronide (AM5 Glucuronide) [extracellular space] + H+ [extracellular space] -> N-(4-Hydroxyphenyl)Propanamide Glucuronide (AM5 Glucuronide) [cytosol] + H+ [cytosol] | several | - | - | -
AM5te: beta-glucuronidase reaction product export N-(4-Hydroxyphenyl)Propanamide (AM5) | N-(4-Hydroxyphenyl)Propanamide (AM5) [cytosol] -> N-(4-Hydroxyphenyl)Propanamide (AM5) [extracellular space] | several | - | - | -
AM6_GLCt2: Glucuronate transport in via proton symport Desmethylnoralfentanil Glucuronide (AM6 Glucuronide) | Desmethylnoralfentanil Glucuronide (AM6 Glucuronide) [extracellular space] + H+ [extracellular space] -> Desmethylnoralfentanil Glucuronide (AM6 Glucuronide) [cytosol] + H+ [cytosol] | several | - | - | -
AM6te: beta-glucuronidase reaction product export Desmethylnoralfentanil (AM6) | Desmethylnoralfentanil (AM6) [cytosol] -> Desmethylnoralfentanil (AM6) [extracellular space] | several | - | - | -
AMIO_C_GLCt2: Glucuronate transport in via proton symport Carboxylamiodarone Glucuronide (M19) | Carboxylamiodarone Glucuronide (M19) [extracellular space] + H+ [extracellular space] -> Carboxylamiodarone Glucuronide (M19) [cytosol] + H+ [cytosol] | several | - | - | -
AMIO_Cte: beta-glucuronidase reaction product export Carboxylamiodarone (M12) | Carboxylamiodarone (M12) [cytosol] -> Carboxylamiodarone (M12) [extracellular space] | several | - | - | -
AMIO_GLCt2: Glucuronate transport in via proton symport Amiodarone Glucuronide (M16) | Amiodarone Glucuronide (M16) [extracellular space] + H+ [extracellular space] -> Amiodarone Glucuronide (M16) [cytosol] + H+ [cytosol] | several | - | - | -
AMIOte: beta-glucuronidase reaction product export Amiodarone | Amiodarone [cytosol] -> Amiodarone [extracellular space] | several | - | - | -
AMNTD_M6_GLCt2: Glucuronate transport in via proton symport Amantadine M6 Glucuronide | Amantadine M6 Glucuronide [extracellular space] + H+ [extracellular space] -> Amantadine M6 Glucuronide [cytosol] + H+ [cytosol] | several | - | - | -
AMNTD_M6te: beta-glucuronidase reaction product export Oxidation Product Of M3 M6 | Oxidation Product Of M3 M6 [cytosol] -> Oxidation Product Of M3 M6 [extracellular space] | several | - | - | -
AMN_B_GLY_GLCt2: Glucuronate transport in via proton symport 4-Aminobenzoylglycine Glucuronide | 4-Aminobenzoylglycine Glucuronide [extracellular space] + H+ [extracellular space] -> 4-Aminobenzoylglycine Glucuronide [cytosol] + H+ [cytosol] | several | - | - | -
AMN_B_GLYte: beta-glucuronidase reaction product export 4-Aminobenzoylglycine | 4-Aminobenzoylglycine [cytosol] -> 4-Aminobenzoylglycine [extracellular space] | several | - | - | -
ARBTpts: arbutin transport via PEP:Pyr PTS | Arbutin [extracellular space] + Phosphoenolpyruvate [cytosol] -> Arbutin 6-phosphate [cytosol] + Pyruvate [cytosol] | several | - | SM5_RS13475 and (SM5_RS05345 or SM5_RS08065 or SM5_RS16950) and (SM5_RS08065 or SM5_RS16950 or SM5_RS05345) and (SM5_RS16950 or SM5_RS08065 or SM5_RS05345) and unknown gene | -
ARBabc: L-arabinose transport via ABC system | L-arabinose [extracellular space] + ATP [cytosol] + H2O [cytosol] -> ADP [cytosol] + L-arabinose [cytosol] + H+ [cytosol] + phosphate [cytosol] | several | 3.6.3.17 | ((SM5_RS12970 or SM5_RS18360 or SM5_RS13020) and SM5_RS18370 and (SM5_RS12965 or SM5_RS18365)) or SM5_RS14640 or SM5_RS11365 or SM5_RS11360 or SM5_RS11355 | -
ARBt2r: L-arabinose transport via proton symport | L-arabinose [extracellular space] + H+ [extracellular space] <-> L-arabinose [cytosol] + H+ [cytosol] | several | - | SM5_RS15020 | -
ARGt2: L arginine transport in via proton symport | L-arginine [extracellular space] + H+ [extracellular space] -> L-arginine [cytosol] + H+ [cytosol] | several | - | - | -
r1667: Y+Lat2 Utilized Transport | L-arginine [extracellular space] + Ornithine [cytosol] <-> L-arginine [cytosol] + Ornithine [extracellular space] | several | - | 1157472.3.2160.peg or 1157472.3.513.peg or 1157472.3.616.peg | -
ARSENBabc: arsenobetaine transport in via ABC system | Arsenobetaine [extracellular space] + ATP [cytosol] + H2O [cytosol] -> ADP [cytosol] + Arsenobetaine [cytosol] + H+ [cytosol] + phosphate [cytosol] | several | - | SM5_RS15360 and SM5_RS15365 and SM5_RS15360 | -
ATVACIDte: beta-glucuronidase reaction product export atorvastatin-acid | atorvastatin-acid [cytosol] -> atorvastatin-acid [extracellular space] | several | - | - | -
ATVACYLGLUCt2: Glucuronate transport in via proton symport atorvastatin-acyl-glucuronide / G2 | atorvastatin-acyl-glucuronide / G2 [extracellular space] + H+ [extracellular space] -> atorvastatin-acyl-glucuronide / G2 [cytosol] + H+ [cytosol] | several | - | - | -
ATVETHGLUCt2: Glucuronate transport in via proton symport atorvastatin-ether-glucuronide -G1 | atorvastatin-ether-glucuronide -G1 [extracellular space] + H+ [extracellular space] -> atorvastatin-ether-glucuronide -G1 [cytosol] + H+ [cytosol] | several | - | - | -
ATVLACGLUCt2: Glucuronate transport in via proton symport atorvastatin-lactone-ether-glucuronide / G3 | atorvastatin-lactone-ether-glucuronide / G3 [extracellular space] + H+ [extracellular space] -> atorvastatin-lactone-ether-glucuronide / G3 [cytosol] + H+ [cytosol] | several | - | - | -
ATVLACte: beta-glucuronidase reaction product export atorvastatin-lactone | atorvastatin-lactone [cytosol] -> atorvastatin-lactone [extracellular space] | several | - | - | -
BHPM_GLCt2: Glucuronate transport in via proton symport Bis-(P-Hydroxy-Phenyl)-Pyridyl-2-Methane Glucuronide | Bis-(P-Hydroxy-Phenyl)-Pyridyl-2-Methane Glucuronide [extracellular space] + H+ [extracellular space] -> Bis-(P-Hydroxy-Phenyl)-Pyridyl-2-Methane Glucuronide [cytosol] + H+ [cytosol] | several | - | - | -
BHPMte: beta-glucuronidase reaction product export (Bis-(P-Hydroxyphenyl)-Pyridyl-2-Methane | (Bis-(P-Hydroxyphenyl)-Pyridyl-2-Methane [cytosol] -> (Bis-(P-Hydroxyphenyl)-Pyridyl-2-Methane [extracellular space] | several | - | - | -
BILR_355te: beta-glucuronidase reaction product export BILR 355 | BILR 355 [cytosol] -> BILR 355 [extracellular space] | several | - | - | -
BILR_M10t2: Glucuronate transport in via proton symport BILR M10 | BILR M10 [extracellular space] + H+ [extracellular space] -> BILR M10 [cytosol] + H+ [cytosol] | several | - | - | -
BILR_M12t2: Glucuronate transport in via proton symport BILR M12 | BILR M12 [extracellular space] + H+ [extracellular space] -> BILR M12 [cytosol] + H+ [cytosol] | several | - | - | -
BILR_M14te: beta-glucuronidase reaction product export BILR M14 | BILR M14 [cytosol] -> BILR M14 [extracellular space] | several | - | - | -
BILR_M15t2: Glucuronate transport in via proton symport BILR M15 | BILR M15 [extracellular space] + H+ [extracellular space] -> BILR M15 [cytosol] + H+ [cytosol] | several | - | - | -
BILR_M16t2: Glucuronate transport in via proton symport BILR M16 | BILR M16 [extracellular space] + H+ [extracellular space] -> BILR M16 [cytosol] + H+ [cytosol] | several | - | - | -
BILR_M7te: beta-glucuronidase reaction product export BILR M7 | BILR M7 [cytosol] -> BILR M7 [extracellular space] | several | - | - | -
BSN_GLCt2: Glucuronate transport in via proton symport Bosentan Glucuronide | Bosentan Glucuronide [extracellular space] + H+ [extracellular space] -> Bosentan Glucuronide [cytosol] + H+ [cytosol] | several | - | - | -
BSNte: beta-glucuronidase reaction product export Bosentan | Bosentan [cytosol] -> Bosentan [extracellular space] | several | - | - | -
BTNabc: Biotin transport via ABC system | ATP [cytosol] + Biotin [extracellular space] + H2O [cytosol] -> ADP [cytosol] + Biotin [cytosol] + H+ [cytosol] + phosphate [cytosol] | several | - | 1157472.3.144_16.peg | -
BZ_GLCt2: Glucuronate transport in via proton symport Benzoic Acid Glucuronide | Benzoic Acid Glucuronide [extracellular space] + H+ [extracellular space] -> Benzoic Acid Glucuronide [cytosol] + H+ [cytosol] | several | - | - | -
BZte: beta-glucuronidase reaction product export Benzoate | benzoate [cytosol] -> benzoate [extracellular space] | several | - | - | -
CARIBUPGLU_St2: Glucuronate transport in via proton symport (in),S-carboxy ibuprofen glucuronide | S-carboxy ibuprofen glucuronide [extracellular space] + H+ [extracellular space] -> S-carboxy ibuprofen glucuronide [cytosol] + H+ [cytosol] | several | - | - | -
CARIBUP_Ste: beta-glucuronidase reaction product export,S-carboxy ibuprofen | S-carboxy ibuprofen [cytosol] -> S-carboxy ibuprofen [extracellular space] | several | - | - | -
CAt4i: Calcium transport via proton antiport, irreversible | calcium(2+) [extracellular space] + H+ [cytosol] -> calcium(2+) [cytosol] + H+ [extracellular space] | several | - | - | -
CBZ_GLCt2: Glucuronate transport in via proton symport Carbamazepine Glucuronide | Carbamazepine Glucuronide [extracellular space] + H+ [extracellular space] -> Carbamazepine Glucuronide [cytosol] + H+ [cytosol] | several | - | - | -
CBZte: beta-glucuronidase reaction product export Carbamazepine | Carbamazepine [cytosol] -> Carbamazepine [extracellular space] | several | - | - | -
CD2abc1: cadmium transport out via ABC system | ATP [cytosol] + Cadmium [cytosol] + H2O [cytosol] -> ADP [cytosol] + Cadmium [extracellular space] + H+ [cytosol] + phosphate [cytosol] | several | 3.6.3.3, 3.6.3.46 | SM5_RS11210 or SM5_RS08435 or SM5_RS08440 or SM5_RS13325 or SM5_RS08405 | -
CD2t6r: cadmium transport out via antiport, reversible | Cadmium [cytosol] + H+ [extracellular space] + potassium [extracellular space] <-> Cadmium [extracellular space] + H+ [cytosol] + potassium [cytosol] | several | - | SM5_RS13575 | -
Kt1r: potassium transport via uniport reversible (facilitated diffusion) | potassium [extracellular space] <-> potassium [cytosol] | several | - | - | -
Kt3: potassium proton antiporter irreversible | H+ [extracellular space] + potassium [cytosol] -> H+ [cytosol] + potassium [extracellular space] | several | - | (SM5_RS14870 or SM5_RS07600) or SM5_RS13600 | -
ZN2t4: Zinc transport out via antiport | H+ [extracellular space] + potassium [extracellular space] + Zinc [cytosol] <-> H+ [cytosol] + potassium [cytosol] + Zinc [extracellular space] | several | - | SM5_RS13575 | -
ZNabc: zinc transport via ABC system | ATP [cytosol] + H2O [cytosol] + Zinc [extracellular space] -> ADP [cytosol] + H+ [cytosol] + phosphate [cytosol] + Zinc [cytosol] | several | 3.6.3.5 | SM5_RS06635 and SM5_RS06625 and SM5_RS06630 | -
CD6168_GLCt2: Glucuronate transport in via proton symport CD6168 Glucuronide | CD6168 Glucuronide [extracellular space] + H+ [extracellular space] -> CD6168 Glucuronide [cytosol] + H+ [cytosol] | several | - | - | -
CD6168te: beta-glucuronidase reaction product export CD6168 | CD6168 [cytosol] -> CD6168 [extracellular space] | several | - | - | -
CELBpts: cellobiose transport via PEPPyr PTS | cellobiose [extracellular space] + Phosphoenolpyruvate [cytosol] -> 6-Phospho-beta-D-glucosyl-(1,4)-D-glucose [cytosol] + Pyruvate [cytosol] | several | - | ((SM5_RS14175 or SM5_RS05135 or SM5_RS12660 or SM5_RS12260 or SM5_RS12130 or SM5_RS06395 or SM5_RS18335 or SM5_RS05115 or SM5_RS15115) and (SM5_RS14180 or SM5_RS05130 or SM5_RS18325)) or (SM5_RS14185 or SM5_RS05125 or SM5_RS07870 or SM5_RS18315) | -
CGLYabc: L-cysteinylglycine transport via ABC system | ATP [cytosol] + L-cysteinylglycine [extracellular space] + H2O [cytosol] -> ADP [cytosol] + L-cysteinylglycine [cytosol] + H+ [cytosol] + phosphate [cytosol] | several | - | (SM5_RS04315 or SM5_RS14700) or (SM5_RS14710 or SM5_RS04325) or (SM5_RS04310 or SM5_RS14705) or (SM5_RS04330 or SM5_RS14725) | -
CHLPHNCL_GLCt2: Glucuronate transport in via proton symport Chloramphenicol 3-Glucuronide | Chloramphenicol 3-Glucuronide [extracellular space] + H+ [extracellular space] -> Chloramphenicol 3-Glucuronide [cytosol] + H+ [cytosol] | several | - | - | -
CHLabc: choline transport via ABC system | ATP [cytosol] + Choline [extracellular space] + H2O [cytosol] -> ADP [cytosol] + Choline [cytosol] + H+ [cytosol] + phosphate [cytosol] | several | - | SM5_RS04765 and SM5_RS04770 and SM5_RS04760 and SM5_RS04775 | -
CHLt2r: choline transport via proton symport, reversible | Choline [extracellular space] + H+ [extracellular space] <-> Choline [cytosol] + H+ [cytosol] | several | - | SM5_RS05925 or SM5_RS14860 | -
CHOLabc: Choline ABC transport | ATP [cytosol] + Choline sulfate [extracellular space] + H2O [cytosol] -> ADP [cytosol] + Choline sulfate [cytosol] + H+ [cytosol] + phosphate [cytosol] | several | - | SM5_RS04770 and SM5_RS04760 and SM5_RS04765 and SM5_RS04775 | -
CLCXB_C_GLCt2: Glucuronate transport in via proton symport Carboxycelecoxib Glucuronide | Carboxycelecoxib Glucuronide [extracellular space] + H+ [extracellular space] -> Carboxycelecoxib Glucuronide [cytosol] + H+ [cytosol] | several | - | - | -
CLCXB_Cte: beta-glucuronidase reaction product export Carboxycelecoxib | Carboxycelecoxib [cytosol] -> Carboxycelecoxib [extracellular space] | several | - | - | -
CLCXB_GLCt2: Glucuronate transport in via proton symport Celecoxib Glucuronide | Celecoxib Glucuronide [extracellular space] + H+ [extracellular space] -> Celecoxib Glucuronide [cytosol] + H+ [cytosol] | several | - | - | -
CLCXBte: beta-glucuronidase reaction product export Celecoxib | Celecoxib [cytosol] -> Celecoxib [extracellular space] | several | - | - | -
CLOBI_Cte: beta-glucuronidase reaction product export Clopidogrel Carboxylic Acid | Clopidogrel Carboxylic Acid [cytosol] -> Clopidogrel Carboxylic Acid [extracellular space] | several | - | - | -
CLOBI_GLCt2: Glucuronate transport in via proton symport Clopidogrel Acyl-Beta-D-Glucuronide | Clopidogrel Acyl-Beta-D-Glucuronide [extracellular space] + H+ [extracellular space] -> Clopidogrel Acyl-Beta-D-Glucuronide [cytosol] + H+ [cytosol] | several | - | - | -
CO2t: CO2 Transporter via Diffusion | CO2 [extracellular space] <-> CO2 [cytosol] | several | - | - | -
COBALTt5: cobalt transport in/out via permease (no H+) | Co2+ [cytosol] <-> Co2+ [extracellular space] | several | - | SM5_RS14305 | -
CRNabc: L-carnitine transport via ABC system | ATP [cytosol] + L-Carnitine [extracellular space] + H2O [cytosol] -> ADP [cytosol] + L-Carnitine [cytosol] + H+ [cytosol] + phosphate [cytosol] | several | - | SM5_RS04775 and SM5_RS04765 and SM5_RS04770 and SM5_RS04760 | -
CRVSM1te: beta-glucuronidase reaction product export cerivastatin-M1 | cerivastatin-M1 [cytosol] -> cerivastatin-M1 [extracellular space] | several | - | - | -
CRVSM23te: beta-glucuronidase reaction product export cerivastatin-M23 | cerivastatin-M23 [cytosol] -> cerivastatin-M23 [extracellular space] | several | - | - | -
CTBTabc: Crotono-betaine ABC transport | ATP [cytosol] + crotonobetaine [extracellular space] + H2O [cytosol] -> ADP [cytosol] + crotonobetaine [cytosol] + H+ [cytosol] + phosphate [cytosol] | several | - | SM5_RS15360 and SM5_RS15365 and SM5_RS15360 | -
CVM1GLUCt2: Glucuronate transport in via proton symport cerivastatin-M1-glucuronide | cerivastatin-M1-glucuronide [extracellular space] + H+ [extracellular space] -> cerivastatin-M1-glucuronide [cytosol] + H+ [cytosol] | several | - | - | -
CVM23GLUCt2: Glucuronate transport in via proton symport cerivastatin-M23-glucuronide | cerivastatin-M23-glucuronide [extracellular space] + H+ [extracellular space] -> cerivastatin-M23-glucuronide [cytosol] + H+ [cytosol] | several | - | - | -